Pathway: Glutathione metabolism - Azotobacter vinelandii CA6
KEGG pathway avd00480
Organism: Azotobacter vinelandii CA6 (Prokaryotes > Bacteria > other Gammaproteobacteria > Azotobacter)
Derived from the reference map by orthology, which does not show that the pathway is active here.
Class: Metabolism > Metabolism of other amino acids

Glutathione biosynthesis, glutamate => glutathione (module M00118, complete in this genome):
(1) L-Glutamate => gamma-L-Glutamyl-L-cysteine. ATP + L-Glutamate + L-Cysteine <=> ADP + Orthophosphate + gamma-L-Glutamyl-L-cysteine (R00894, EC 6.3.2.2). Catalysed by glutamate---cysteine ligase: gshA (AvCA6_05020).
(2) gamma-L-Glutamyl-L-cysteine => Glutathione. ATP + gamma-L-Glutamyl-L-cysteine + Glycine <=> ADP + Orthophosphate + Glutathione (R00497, EC 6.3.2.3). Catalysed by glutathione synthase: gshB (AvCA6_03170).

Further reactions:
- 5-Oxoproline => L-Glutamate. ATP + 5-Oxoproline + 2 H2O <=> ADP + Orthophosphate + L-Glutamate (R00251, EC 3.5.2.9). Catalysed by 5-oxoprolinase (ATP-hydrolysing) subunit A: AvCA6_12450; 5-oxoprolinase (ATP-hydrolysing) subunit B: AvCA6_12460; 5-oxoprolinase (ATP-hydrolysing) subunit C: AvCA6_12470.
- NADPH + Glutathione disulfide => NADP+ + Glutathione. 2 Glutathione + NADP+ <=> Glutathione disulfide + NADPH + H+ (R00115, EC 1.8.1.7). Catalysed by glutathione reductase (NADPH): gor (AvCA6_25010).
- Glutathione => Glutathione disulfide. Hydrogen peroxide + 2 Glutathione <=> Glutathione disulfide + 2 H2O (R00274, EC 1.11.1.9). Catalysed by glutathione peroxidase: AvCA6_15450, AvCA6_41100.
- Glutathione => Cys-Gly + L-Glutamate. Glutathione + H2O <=> Cys-Gly + L-Glutamate (R00494, EC 3.4.19.13). Catalysed by gamma-glutamyltranspeptidase / glutathione hydrolase: AvCA6_03460.
- Cys-Gly => Glycine + L-Cysteine. Cys-Gly + H2O <=> L-Cysteine + Glycine (R00899, EC 3.4.11.1, 3.4.11.2). Catalysed by leucyl aminopeptidase: pepA (AvCA6_11650); aminopeptidase N: pepN (AvCA6_18730).
- Glutathione + L-Amino acid => (5-L-Glutamyl)-L-amino acid + Cys-Gly. Glutathione + L-Amino acid <=> Cys-Gly + (5-L-Glutamyl)-L-amino acid (R01262, EC 2.3.2.2). Catalysed by gamma-glutamyltranspeptidase / glutathione hydrolase: AvCA6_03460.
- RX + Glutathione => R-S-Glutathione. RX + Glutathione <=> Halide + R-S-Glutathione (R03522, EC 2.5.1.18). Catalysed by glutathione S-transferase: AvCA6_22380, AvCA6_22620, AvCA6_48720, AvCA6_13360.
- R-S-Glutathione => R-S-Cysteinylglycine + L-Glutamate. R-S-Glutathione + H2O <=> R-S-Cysteinylglycine + L-Glutamate (R03916, EC 2.3.2.2). Catalysed by gamma-glutamyltranspeptidase / glutathione hydrolase: AvCA6_03460.
- R-S-Cysteinylglycine => S-Substituted L-cysteine + Glycine. R-S-Cysteinylglycine + H2O <=> S-Substituted L-cysteine + Glycine (R04951, EC 3.4.11.1, 3.4.11.2). Catalysed by leucyl aminopeptidase: pepA; aminopeptidase N: pepN.
- NADP+ => NADPH. Isocitrate + NADP+ <=> 2-Oxoglutarate + CO2 + NADPH + H+ (R00267, EC 1.1.1.42). Catalysed by isocitrate dehydrogenase: icd (AvCA6_28310).
- NADP+ => NADPH. 6-Phospho-D-gluconate + NADP+ <=> 6-Phospho-2-dehydro-D-gluconate + NADPH + H+ (R02034, EC 1.1.1.43). Catalysed by phosphogluconate 2-dehydrogenase: kguD (AvCA6_26910).
- NADP+ => NADPH. beta-D-Glucose 6-phosphate + NADP+ <=> D-Glucono-1,5-lactone 6-phosphate + NADPH + H+ (R02736, EC 1.1.1.363, 1.1.1.49). Catalysed by glucose-6-phosphate 1-dehydrogenase: zwf-4 (AvCA6_02020), zwf-3 (AvCA6_16620), zwf-2 (AvCA6_17630), zwf-1 (AvCA6_27260).
- L-Ornithine => Putrescine. L-Ornithine <=> Putrescine + CO2 (R00670, EC 4.1.1.17). Catalysed by ornithine decarboxylase: speC (AvCA6_12320).
- Putrescine => Spermidine. S-Adenosylmethioninamine + Putrescine <=> 5'-Methylthioadenosine + Spermidine (R01920, EC 2.5.1.16). Catalysed by spermidine synthase: speE (AvCA6_23820).
- Cadaverine => Aminopropylcadaverine. S-Adenosylmethioninamine + Cadaverine <=> 5'-Methylthioadenosine + Aminopropylcadaverine (R08359, EC 2.5.1.16). Catalysed by spermidine synthase: speE.

Modules complete in this genome:
- Glutathione biosynthesis, glutamate => glutathione (M00118)
